One subsystem of Path2Models BMID000000140631, a genome-scale metabolic model of Blattabacterium sp. subsp. Periplaneta americana (strain BPLAN): 4 reactions and 2 genes.
The model assigns no subsystems; reactions are grouped by the KEGG pathway of their KEGG reaction, so a group may be only a fragment of its pathway. Arrows are two-way because the pipeline did not curate directions.

reaction | equation | compartment | EC | gene rule | PMID
L-glutamate:NAD+ oxidoreductase (deaminating) | H2O + NAD(+) + L-glutamate ⇌ H(+) + NADH(2-) + NH4(+) + 2-oxoglutarate | intracellular | 1.4.1.2, 1.4.1.3, 1.4.1.4 | BPLAN_514 or BPLAN_285 | -
L-Glutamate:NADP+ oxidoreductase (deaminating) | H2O + NADP(+) + L-glutamate ⇌ H(+) + NH4(+) + 2-oxoglutarate + NADPH | intracellular | 1.4.1.13, 1.4.1.2, 1.4.1.3, 1.4.1.4 | BPLAN_514 or BPLAN_285 | -
L-glutamate:NAD+ oxidoreductase (transaminating) | H(+) + NADH(2-) + 2-oxoglutarate + L-glutamine zwitterion ⇌ NAD(+) + 2 L-glutamate | intracellular | 1.4.1.14 | BPLAN_285 or BPLAN_514 | -
L-Glutamate:NADP+ oxidoreductase (transaminating) | H(+) + 2-oxoglutarate + L-glutamine zwitterion + NADPH ⇌ NADP(+) + 2 L-glutamate | intracellular | 1.4.1.13 | BPLAN_285 or BPLAN_514 | -

Genes: BPLAN_514, BPLAN_285

Subsystem: Nitrogen metabolism